Pathway: Quorum sensing - Listeria monocytogenes SLCC7179 (serotype 3a)
KEGG pathway lmos02024
Organism: Listeria monocytogenes SLCC7179 (serotype 3a) (Prokaryotes > Bacteria > Bacilli > Listeria)
The steps and any description are KEGG's general ones. This genome's genes are matched to them by orthology.
Class: Cellular Processes > Cellular community - prokaryotes

## Interactions and regulation (reference wiring, genes placed by orthology)
  agrC activates agrA by phosphorylation.
  agrA induces expression of agrA, agrC and agrB.
  luxS is linked to R-THMF (relation type not given).
  agrB is linked to agrC via GBAP.

## Genes
  luxS (LMOSLCC7179_1258): S-ribosylhomocysteinase (autoinducer-2 production protein) [K07173; EC 4.4.1.21]
  hfq (LMOSLCC7179_1265): host factor-1 protein [K03666]
  trpE (LMOSLCC7179_1607): anthranilate synthase component I [K01657; EC 4.1.3.27]
  trpG (LMOSLCC7179_1606): anthranilate synthase, glutamine amidotransferase component [K01658; EC 4.1.3.27]
  pabA (LMOSLCC7179_2721): para-aminobenzoate synthase, subunit II [K01658; EC 4.1.3.27]
  kdpE (LMOSLCC7179_2648): DNA-binding response regulator [K07667]
  gadG (LMOSLCC7179_2278): glutamate decarboxylase beta [K01580; EC 4.1.1.15]
  gadB (LMOSLCC7179_2345): glutamate decarboxylase beta [K01580; EC 4.1.1.15]
  LMOSLCC7179_0043: amino acid permease family protein [K20265]
  gadC (LMOSLCC7179_2277): glutamate/gamma-aminobutyrate antiporter [K20265]
  LMOSLCC7179_1177: putative membrane protein [K09936]
  LMOSLCC7179_1178: putative membrane protein [K09936]
  agrB (LMOSLCC7179_0054): accessory gene regulator protein B [K07813]
  agrC (LMOSLCC7179_0056): accessory gene regulator protein C [K07706; EC 2.7.13.3]
  agrA (LMOSLCC7179_0057): accessory gene regulator protein A [K07707]
  hly (LMOSLCC7179_0196): listeriolysin O [K11031]
  oppA (LMOSLCC7179_2174): oligopeptide ABC transporter, oligopeptide-binding protein [K15580]
  oppB (LMOSLCC7179_2173): oligopeptide ABC transporter, permease protein [K15581]
  oppC (LMOSLCC7179_2172): oligopeptide ABC transporter, permease protein [K15582]
  oppD (LMOSLCC7179_2171): oligopeptide ABC transporter, ATP-binding protein [K15583]
  oppF (LMOSLCC7179_2170): oligopeptide ABC transporter, ATP-binding protein [K10823]
  LMOSLCC7179_0133: oligopeptide ABC transporter, oligopeptide-binding protein [K02035]
  LMOSLCC7179_0146: bacterial extracellular solute-binding protein, family 5 [K02035]
  LMOSLCC7179_2481: bacterial extracellular solute-binding protein, family 5 [K02035]
  LMOSLCC7179_0134: oligopeptide ABC transporter, permease protein [K02033]
  LMOSLCC7179_0135: oligopeptide ABC transporter, permease protein [K02034]
  LMOSLCC7179_0261: oligopeptide transport system permease protein [K02034]
  lacD (LMOSLCC7179_0514): putative tagatose 1,6-diphosphate aldolase [K01635; EC 4.1.2.40]
  oxaA2 (LMOSLCC7179_1351): inner membrane protein oxaA2 precursor [K03217]
  oxaA1 (LMOSLCC7179_2823): membrane protein OxaA 1 precursor [K03217]
  comK (LMOSLCC7179_2247): competence transcription factor [K02250]
  secDF (LMOSLCC7179_1500): protein-export membrane protein SecDF [K12257]
  secE (LMOSLCC7179_0239): preprotein translocase, SecE subunit [K03073]
  secG (LMOSLCC7179_2363): preprotein translocase, SecG subunit [K03075]
  secY (LMOSLCC7179_2582): preprotein translocase, SecY subunit [K03076]
  yajC (LMOSLCC7179_1502): preprotein translocase subunit [K03210]
  secA2 (LMOSLCC7179_0559): preprotein translocase, SecA subunit [K03070; EC 7.4.2.8]
  secA (LMOSLCC7179_2422): preprotein translocase, SecA subunit [K03070; EC 7.4.2.8]
  ftsY (LMOSLCC7179_1776): cell division ABC transporter, substrate-binding protein [K03110]
  ffh (LMOSLCC7179_1774): signal recognition particle protein [K03106; EC 3.6.5.4]
  degU (LMOSLCC7179_2427): DNA-binding response regulator [K07692]
  plcB (LMOSLCC7179_0199): phosphatidylcholine-specific phospholipase C [K01114; EC 3.1.4.3]
